One subsystem of SRR9206224.asm1 (Gibbons-Lab/2021_microbiome_course_data), a genome-scale metabolic model of an organism or community that the file does not name: 6 reactions and 4 genes.
The model file names no subsystems; reactions are grouped by the subsystem or pathway that their identifiers have in BiGG, VMH, KEGG or MetaCyc, so a group may be only a fragment of its pathway.

1. Iron transport from ferric dicitrate via ABC system  periplasm
   ATP [cytosol] + Fe(III)dicitrate [periplasm] + H2O [cytosol] → ADP [cytosol] + Fe(III)dicitrate [cytosol] + H+ [cytosol] + Phosphate [cytosol]
   Genes: k141_25_145 or k141_26_37 or (k141_25_145 and k141_25_147)

2. Ferric dicitrate chelation
   2 Citrate + Iron (Fe3+) ⇌ Fe(III)dicitrate  (cytosol)
   Genes: none (spontaneous)

3. Ferrypioverdine  Pputida specific  Ton dependent transport
   Ferrypyoverdine P putida KT2440 specific [extracellular space] + H+ [periplasm] → Ferrypyoverdine P putida KT2440 specific [periplasm] + H+ [cytosol]

4. Ferrypyoverdine  dissociation reduction  Pputida specific
   2 Ferrypyoverdine P putida KT2440 specific + Reduced pyrroloquinoline-quinone ⇌ 2 Fe2+ + 2 H+ + Pyrroloquinoline-quinone + 2 Pyoverdine P putida specific  (periplasm)

5. Pyoverdine export system
   ATP [cytosol] + H2O [cytosol] + Pyoverdine P putida specific [periplasm] → ADP [cytosol] + H+ [cytosol] + Phosphate [cytosol] + Pyoverdine P putida specific [extracellular space]
   Genes: k141_6_115

6. Ferripyoverdine complex formation  P putida KT2440 specific
   Iron (Fe3+) + Pyoverdine P putida specific ⇌ Ferrypyoverdine P putida KT2440 specific  (extracellular space)
   Genes: none (spontaneous)

Genes: k141_25_145, k141_26_37, k141_25_147, k141_6_115

Subsystem: Iron uptake and metabolism